AGORA2 Oscillibacter sp KLE 1728: Cell wall biosynthesis
Organism: Oscillibacter sp KLE 1728
38 reactions and 17 genes.
Reactions are grouped by the subsystem they have in other AGORA2 strains.

1. CDP-glycerol polyglycerophosphate glycerophosphotransferase
   N-Acetyl-beta-D-mannosaminyl-1,4-N-acetyl-D- glucosaminyldiphosphoundecaprenol + 45 CDPglycerol <-> 45 CMP + 45 proton + Prenol-45n teichoic acid  (cytoplasm)

2. D-alanine-polyphosphoribitol ligase
   45 D-alanine + 45 ATP + Prenol-45n teichoic acid -> 45 AMP + 45 Water + 45 Diphosphate + Prenol-45n teichoic acid-alanine substituted  (cytoplasm)

3. Teichoic acid D-alanine substituted export
   Peptidoglycan polymer (n-1 subunits) + Prenol-45n teichoic acid-alanine substituted <-> glycerol teichoic acid (n=45), linked, D-ala substituted + Undecaprenyl phosphate  (cytoplasm)
   Genes: unknown gene and HMPREF1545_RS18245

4. UDP-N-acetylglucosamine:undecaprenylphosphate N-acetylglucosamine -1-phosphate transferase, EC 2.7.8.33
   UDP-N-acetyl-alpha-D-glucosamine(2-) + Undecaprenyl phosphate -> UMP + Undecaprenyl diphospho N-acetyl-glucosamine  (cytoplasm)
   Genes: HMPREF1545_RS11085

5. Minor teichoic acid synthesis (n=30)
   Water + 30 UDP-N-acetyl-D-galactosamine(2-) + 30 UDPglucose <-> minor teichoic acid (acetylgalactosamine glucose phosphate, n=30) + 30 UDP + 30 UMP  (cytoplasm)

6. phospho-N-acetylmuramoyl-pentapeptide-transferase (gamma-glutamate), EC 2.7.8.13
   UDP-N-acetylmuramoyl-L-alanyl-gamma-D-glutamyl-L-lysyl-D-alanyl-D-alanine + Undecaprenyl phosphate -> Undecaprenyl-diphospho-N-acetylmuramoyl-L-alanyl-gamma-D-glutamyl-L-lysyl-D-alanyl-D-alanine + UMP  (cytoplasm)
   Genes: HMPREF1545_RS14895

7. UDP-N-acetylglucosamine-N-acetylmuramyl-(pentapeptide)pyrophosphoryl-undecaprenol N-acetylglucosamine transferase, EC 2.4.1.227
   Undecaprenyl-diphospho-N-acetylmuramoyl-L-alanyl-gamma-D-glutamyl-L-lysyl-D-alanyl-D-alanine + UDP-N-acetyl-alpha-D-glucosamine(2-) -> proton + Undecaprenyl-diphospho-N-acetylmuramoyl-(N-acetylglucosamine)-L-alanyl-gamma-D-glutamyl-L-lysyl-D-alanyl-D-alanine + UDP  (cytoplasm)
   Genes: HMPREF1545_RS14885

8. glutamine synthetase (uaaGgla), EC 6.3.1.2
   ATP + Ammonium + Undecaprenyl-diphospho-N-acetylmuramoyl-(N-acetylglucosamine)-L-alanyl-gamma-D-glutamyl-L-lysyl-D-alanyl-D-alanine -> ADP + proton + hydrogenphosphate + Undecaprenyl-diphospho-N-acetylmuramoyl-(N-acetylglucosamine)-L-alanyl-D-isoglutaminyl-L-lysyl-D-alanyl-D-alanine  (cytoplasm)
   Genes: HMPREF1545_RS14570

9. phospho-N-acetylmuramoyl-pentapeptide-transferase (meso-2,6-diaminopimelate), EC 2.7.8.13
   Undecaprenyl phosphate + UDP-N-acetylmuramoyl-L-alanyl-D-glutamyl-meso-2,6-diaminopimeloyl-D-alanyl-D-alanine -> Undecaprenyl-diphospho-N-acetylmuramoyl-L-alanyl-D-glutamyl-meso-2,6-diaminopimeloyl-D-alanyl-D-alanine + UMP  (cytoplasm)
   Genes: HMPREF1545_RS14895

10. UDP-N-acetylglucosamine-N-acetylmuramyl-(pentapeptide)pyrophosphoryl-undecaprenol N-acetylglucosamine transferase, EC 2.4.1.227
   UDP-N-acetyl-alpha-D-glucosamine(2-) + Undecaprenyl-diphospho-N-acetylmuramoyl-L-alanyl-D-glutamyl-meso-2,6-diaminopimeloyl-D-alanyl-D-alanine -> proton + Undecaprenyl-diphospho-N-acetylmuramoyl-(N-acetylglucosamine)-L-ala-D-glu-meso-2,6-diaminopimeloyl-D-ala-D-ala + UDP  (cytoplasm)
   Genes: HMPREF1545_RS14885

11. glutamine synthetase (uaagmda), EC 6.3.1.2
   ATP + Ammonium + Undecaprenyl-diphospho-N-acetylmuramoyl-(N-acetylglucosamine)-L-ala-D-glu-meso-2,6-diaminopimeloyl-D-ala-D-ala -> ADP + proton + hydrogenphosphate + Undecaprenyl-diphospho-N-acetylmuramoyl-(N-acetylglucosamine)-L-alanyl-D-glutaminyl-meso-2,6-diaminopimeloyl-D-alanyl-D-alanine  (cytoplasm)
   Genes: HMPREF1545_RS14570

12. Peptidoglycan subunit synthesis
   Peptidoglycan polymer (n-1 subunits) + proton + Undecaprenyl-diphospho-N-acetylmuramoyl-(N-acetylglucosamine)-L-ala-D-glu-meso-2,6-diaminopimeloyl-D-ala-D-ala -> Peptidoglycan polymer (n subunits) + Carbon dioxide + Undecaprenyl diphosphate  (cytoplasm)
   Genes: HMPREF1545_RS02205

13. undecaprenyl-diphosphatase, EC 3.6.1.27
   Water + Undecaprenyl diphosphate -> proton + hydrogenphosphate + Undecaprenyl phosphate  (cytoplasm)
   Genes: HMPREF1545_RS15055

14. Teichoic acid glucose substituted export
   Peptidoglycan polymer (n-1 subunits) + Prenol-45n teichoic acid-glucose substituted <-> glycerol teichoic acid (n=45), linked, glucose substituted + Undecaprenyl phosphate  (cytoplasm)
   Genes: unknown gene and HMPREF1545_RS18245

15. Teichoic acid unsubstituted export
   Peptidoglycan polymer (n-1 subunits) + Prenol-45n teichoic acid <-> glycerol teichoic acid (n=45), linked, unsubstituted + Undecaprenyl phosphate  (cytoplasm)
   Genes: unknown gene and HMPREF1545_RS18245

16. Polyglycerol-phosphate alpha-glucosyltransferase
   Prenol-45n teichoic acid + 45 UDPglucose <-> 45 proton + Prenol-45n teichoic acid-glucose substituted + 45 UDP  (cytoplasm)

17. glucosamine-1-phosphate N-acetyltransferase, EC 2.3.1.157
   Acetyl-CoA + D-Glucosamine 1-phosphate -> N-Acetyl-D-glucosamine 1-phosphate + Coenzyme A + proton  (cytoplasm)
   Genes: HMPREF1545_RS05795 and HMPREF1545_RS05795

18. glutamine synthetase (uaaAgld), EC 6.3.1.2
   ATP + Ammonium + Undecaprenyl-diphospho-N-acetylmuramoyl-(N-acetylglucosamine)-L-alanyl-D-glutamyl-L-lysyl-D-alanyl-D-alanine -> ADP + proton + hydrogenphosphate + Undecaprenyl-diphospho-N-acetylmuramoyl-(N-acetylglucosamine)-L-alanyl-D-glutaminyl-L-lysyl-D-alanyl-D-alanine  (cytoplasm)
   Genes: HMPREF1545_RS14570

19. Hexadecanoyl(palmitoyl)-glycerol-3-phosphate O-acyltransferase
   Glycerol 3-phosphate + fa6coa,Iso-C16:0 CoA Isohexadecanoyl-CoA <-> 1-hexadecanoyl-sn-glycerol 3-phosphate + Coenzyme A  (cytoplasm)
   Genes: HMPREF1545_RS16455 and HMPREF1545_RS15070

20. phosphoglucosamine mutase, EC 5.4.2.10
   D-Glucosamine 1-phosphate <-> D-Glucosamine 6-phosphate  (cytoplasm)
   Genes: HMPREF1545_RS14305 or HMPREF1545_RS04550

21. Stearoyl-glycerol-3-phosphate O-acyltransferase
   Glycerol 3-phosphate + Stearoyl-CoA (n-C18:0CoA) -> 1-octadecanoyl-sn-glycerol 3-phosphate + Coenzyme A  (cytoplasm)
   Genes: HMPREF1545_RS15070 and HMPREF1545_RS16455

22. Tetradecanoyl-CoA(myristoyl)-glycerol-3-phosphate O-acyltransferase
   Glycerol 3-phosphate + Tetradecanoyl-CoA (n-C14:0CoA) <-> 1-tetradecanoyl-sn-glycerol 3-phosphate + Coenzyme A  (cytoplasm)
   Genes: HMPREF1545_RS16455 and HMPREF1545_RS15070

23. myristoyl-lipoteichoic acid synthesis (n=24), linked, N-acetylglucosamine substituted, EC 2.7.8.-
   Myristoyllipoteichoic acid (n=24), linked, unsubstituted + 24 UDP-N-acetyl-alpha-D-glucosamine(2-) <-> 24 proton + Myristoyllipoteichoic acid (n=24), linked, N-acetyl-D-glucosamine + 24 UDP  (cytoplasm)
   Genes: HMPREF1545_RS11085

24. palmitoyl-lipoteichoic acid synthesis (n=24), linked, N-acetylglucosamine substituted, EC 2.7.8.-
   Palmitoyllipoteichoic acid (n=24), linked, unsubstituted + 24 UDP-N-acetyl-alpha-D-glucosamine(2-) <-> 24 proton + Palmitoyllipoteichoic acid (n=24), linked, N-acetyl-D-glucosamine + 24 UDP  (cytoplasm)
   Genes: HMPREF1545_RS11085

25. stearoyl-lipoteichoic acid synthesis (n=24), linked, N-acetylglucosamine substituted, EC 2.7.8.-
   Stearoyllipoteichoic acid (n=24), linked, unsubstituted + 24 UDP-N-acetyl-alpha-D-glucosamine(2-) <-> 24 proton + Stearoyllipoteichoic acid (n=24), linked, N-acetyl-D-glucosamine + 24 UDP  (cytoplasm)
   Genes: HMPREF1545_RS11085

26. anteisopentadecanoyl-lipoteichoic acid synthesis (n=24), linked, N-acetylglucosamine substituted, EC 2.7.8.-
   Anteisopentadecanoyllipoteichoic acid (n=24), linked, unsubstituted + 24 UDP-N-acetyl-alpha-D-glucosamine(2-) <-> Anteisopentadecanoyllipoteichoic acid (n=24), linked, N-acetyl-D-glucosamine + 24 proton + 24 UDP  (cytoplasm)
   Genes: HMPREF1545_RS11085

27. anteisoheptadecanoyl-lipoteichoic acid synthesis (n=24), linked, N-acetylglucosamine substituted, EC 2.7.8.-
   Anteisoheptadecanoyllipoteichoic acid (n=24), linked, unsubstituted + 24 UDP-N-acetyl-alpha-D-glucosamine(2-) <-> Anteisoheptadecanoyllipoteichoic acid (n=24), linked, N-acetyl-D-glucosamine + 24 proton + 24 UDP  (cytoplasm)
   Genes: HMPREF1545_RS11085

28. isotetradecanoyl-lipoteichoic acid synthesis (n=24), linked, N-acetylglucosamine substituted, EC 2.7.8.-
   Isotetradecanoyllipoteichoic acid (n=24), linked, unsubstituted + 24 UDP-N-acetyl-alpha-D-glucosamine(2-) <-> 24 proton + Isotetradecanoyllipoteichoic acid (n=24), linked, N-acetyl-D-glucosamine + 24 UDP  (cytoplasm)
   Genes: HMPREF1545_RS11085

29. isopentadecanoyl-lipoteichoic acid synthesis (n=24), linked, N-acetylglucosamine substituted, EC 2.7.8.-
   Isopentadecanoyllipoteichoic acid (n=24), linked, unsubstituted + 24 UDP-N-acetyl-alpha-D-glucosamine(2-) <-> 24 proton + Isopentadecanoyllipoteichoic acid (n=24), linked, N-acetyl-D-glucosamine + 24 UDP  (cytoplasm)
   Genes: HMPREF1545_RS11085

30. isohexadecanoyl-lipoteichoic acid synthesis (n=24), linked, N-acetylglucosamine substituted, EC 2.7.8.-
   Isohexadecanoyllipoteichoic acid (n=24), linked, unsubstituted + 24 UDP-N-acetyl-alpha-D-glucosamine(2-) <-> 24 proton + Isohexadecanoyllipoteichoic acid (n=24), linked, N-acetyl-D-glucosamine + 24 UDP  (cytoplasm)
   Genes: HMPREF1545_RS11085

31. isoheptadecanoyl-lipoteichoic acid synthesis (n=24), linked, N-acetylglucosamine substituted, EC 2.7.8.-
   Isoheptadecanoyllipoteichoic acid (n=24), linked, unsubstituted + 24 UDP-N-acetyl-alpha-D-glucosamine(2-) <-> 24 proton + Isoheptadecanoyllipoteichoic acid (n=24), linked, N-acetyl-D-glucosamine + 24 UDP  (cytoplasm)
   Genes: HMPREF1545_RS11085

32. UDP-N-acetylenolpyruvoylglucosamine reductase, EC 1.1.1.158
   proton + Nicotinamide adenine dinucleotide phosphate - reduced + UDP-N-acetyl-3-O-(1-carboxyvinyl)-D-glucosamine -> Nicotinamide adenine dinucleotide phosphate + UDP-N-acetylmuramate  (cytoplasm)

33. UDP-N-acetylmuramoyl-L-alanine synthetase, EC 6.3.2.8
   L-alanine + ATP + UDP-N-acetylmuramate -> ADP + proton + hydrogenphosphate + UDP-N-acetylmuramoyl-L-alanine  (cytoplasm)
   Genes: HMPREF1545_RS09025

34. UDP-N-acetylmuramoyl-L-alanyl-D-glutamate synthetase, EC 6.3.2.9
   ATP + D-Glutamate + UDP-N-acetylmuramoyl-L-alanine -> ADP + proton + hydrogenphosphate + UDP-N-acetylmuramoyl-L-alanyl-D-glutamate  (cytoplasm)
   Genes: HMPREF1545_RS14355

35. UDP-N-acetylmuramoyl-L-alanyl-D-glutamyl-meso-2,6-diaminopimelate synthetase, EC 6.3.2.13
   meso-2,6-Diaminoheptanedioate + ATP + UDP-N-acetylmuramoyl-L-alanyl-D-glutamate -> ADP + proton + hydrogenphosphate + UDP-N-acetylmuramoyl-L-alanyl-D-gamma-glutamyl-meso-2,6-diaminopimelate  (cytoplasm)
   Genes: HMPREF1545_RS14900

36. UDP-N-acetylmuramoyl-L-alanyl-D-glutamyl-meso-2,6-diaminopimeloyl-D-alanyl-D-alanine synthetase, EC 6.3.2.15
   D-Alanyl-D-alanine + ATP + UDP-N-acetylmuramoyl-L-alanyl-D-gamma-glutamyl-meso-2,6-diaminopimelate -> ADP + proton + hydrogenphosphate + UDP-N-acetylmuramoyl-L-alanyl-D-glutamyl-meso-2,6-diaminopimeloyl-D-alanyl-D-alanine  (cytoplasm)

37. Undecaprenyl diphosphate synthase, EC 2.5.1.31
   Farnesyl diphosphate + 8 Isopentenyl diphosphate -> 8 Diphosphate + Undecaprenyl diphosphate  (cytoplasm)
   Genes: HMPREF1545_RS16545

38. URFGTT, EC 2.1.1.-
   2-Octaprenyl-6-methoxy-1,4-benzoquinone + S-Adenosyl-L-methionine -> 2-Octaprenyl-3-methyl-6-methoxy-1,4-benzoquinone + S-Adenosyl-L-homocysteine + proton  (cytoplasm)
   Genes: HMPREF1545_RS15605

Genes: HMPREF1545_RS11085, HMPREF1545_RS05795, HMPREF1545_RS14570, HMPREF1545_RS16455, HMPREF1545_RS15070, HMPREF1545_RS14895, HMPREF1545_RS02205, HMPREF1545_RS14305, HMPREF1545_RS04550, HMPREF1545_RS18245, HMPREF1545_RS14900, HMPREF1545_RS14885, HMPREF1545_RS14355, HMPREF1545_RS09025, HMPREF1545_RS15055, HMPREF1545_RS16545, HMPREF1545_RS15605